One subsystem of 1496.5999.PATRIC.KEGGprot.bhi (csbl/cdifficile_diet_interactions), a genome-scale metabolic model of an organism or community that the file does not name: 39 reactions and 46 genes.
The model file names no subsystems; reactions are grouped by the subsystem or pathway that their identifiers have in BiGG, VMH, KEGG or MetaCyc, so a group may be only a fragment of its pathway.
Identifiers like cdf:CD630_28650 are KEGG genes, often of other species, which seem to stand in for this genome's matching genes.

1. Ferroxidase, Iron Ii:Oxygen Oxidoreductase, EC 1.16.3.1
   4 Fe2+ + O2 + 4 H+ ⇌ 4 fe3 + 2 H2O  (cytosol)
   Genes: cdf:CD630_28650 or tep:TepRe1_0133 or hcv:FTV88_2344 or saci:Sinac_7157

2. Atp:Cob(I)Alamin Co-Beta-Adenosyltransferase, EC 2.5.1.17
   Cbl + ATP ⇌ Calomide + Triphosphate  (cytosol)
   Genes: cdf:CD630_19190

3. Cobs, EC 2.7.8.26
   alpha-Ribazole + Adenosylcobinamide-GDP ⇌ H+ + GMP + Calomide  (cytosol)
   Genes: cdf:CD630_34370

4. RXN-10642, EC 4.1.1.37
   UroporphyrinogenI + 4 H+ → CoproporphyrinogenI + 4 CO2  (cytosol)
   Genes: cdc:CD196_1655

5. adenosylcobyric acid synthase (glutamine-hydrolysing), EC 6.3.5.10
   Adenosyl cobyrinate diamide + 4 H2O + 4 ATP + 4 L-Glutamine ⇌ Adenosylcobyric acid + 4 ADP + 4 Phosphate + 4 L-Glutamate + 4 H+  (cytosol)
   Genes: cdf:CD630_34350

6. Cobyrinate:L-Glutamine Amido-Ligase (Adp-Forming), EC 6.3.5.11
   2 H2O + 2 ATP + 2 L-Glutamine + Cobyrinate ⇌ 2 ADP + 2 Phosphate + 2 L-Glutamate + 2 H+ + Cob(II)yrinate diamide  (cytosol)
   Genes: cdc:CD196_3210

7. rxn06887, EC 6.3.5.9
   2 H2O + 2 ATP + 2 L-Glutamine + Hydrogenobyrinate ⇌ 2 ADP + 2 Phosphate + 2 L-Glutamate + 2 H+ + Hydrogenobyrinate diamide  (cytosol)
   Genes: cdc:CD196_3210

8. Hydrogenobyrinic-Acid-A,C-Diamide:Cobalt Cobalt-Ligase (Adp-Forming), EC 6.6.1.2
   Co2+ + Hydrogenobyrinate diamide + H2O + ATP ⇌ Cob(II)yrinate diamide + ADP + Phosphate + 5 H+  (cytosol)
   Genes: ruk:A4V00_03225

9. Adenosylcobinamide-Phosphate Synthase, EC 6.3.1.10
   (R)-1-Aminopropan-2-yl phosphate + ATP + Adenosylcobyric acid ⇌ ADP + Phosphate + H+ + Adenosyl cobinamide phosphate  (cytosol)
   Genes: cdc:CD196_3209 or thv:ADU37_CDS17790

10. rxn04413, EC 2.7.1.156
   Adenosyl cobinamide + GTP ⇌ Adenosyl cobinamide phosphate + GDP + H+  (cytosol)
   Genes: cdf:CD630_34380

11. Adenosyl cobinamide phosphate guanyltransferase, EC 2.7.7.62
   GTP + Adenosyl cobinamide phosphate ⇌ Adenosylcobinamide-GDP + PPi  (cytosol)
   Genes: cdf:CD630_34380 or nid:NPIRD3C_0475

12. Adenosyl cobinamide kinase, EC 2.7.1.156
   Adenosyl cobinamide + ATP ⇌ Adenosyl cobinamide phosphate + ADP + H+  (cytosol)
   Genes: cdf:CD630_34380

13. adenosylcobyric acid:(R)-1-aminopropan-2-ol ligase (ADP-forming), EC 6.3.1.10
   1-Aminopropan-2-ol + ATP + Adenosylcobyric acid ⇌ ADP + Phosphate + H+ + Adenosyl cobinamide  (cytosol)
   Genes: cdc:CD196_3209 or thv:ADU37_CDS17790

14. precorrin-6Y:NADP+ oxidoreductase, EC 1.3.1.54
   Precorrin 6B + NADP ⇌ Precorrin 6A + NADPH + H+  (cytosol)
   Genes: cdf:CD630_34230

15. S-Adenosyl-L-methionine:precorrin-3B C17-methyltransferase, EC 2.1.1.131
   Precorrin 3B + S-Adenosyl-L-methionine ⇌ Precorrin 4 + S-Adenosyl-homocysteine + 2 H+  (cytosol)
   Genes: fgo:C4N16_00305 or cdf:CD630_34240

16. S-Adenosyl-L-Methionine:Cobalt-Precorrin-5B (C1)-Methyltransferase, EC 2.1.1.195
   Cobalt-precorrin 5B + S-Adenosyl-L-methionine ⇌ Cobalt-precorrin 6 + S-Adenosyl-homocysteine + H+  (cytosol)
   Genes: fpr:FP2_02770 or cdf:CD630_34290 or pth:PTH_0951 or fpa:FPR_29210 or shi:Shel_21220

17. Uroporphyrinogen Methyltransferase, EC 2.1.1.107
   2 S-Adenosyl-L-methionine + UroporphyrinogenIII ⇌ Precorrin 2 + 2 S-Adenosyl-homocysteine + H+  (cytosol)
   Genes: cdf:CD630_34200

18. precorrin-3B C17-methyltransferase, EC 2.1.1.131
   Cobalt-precorrin 3 + S-Adenosyl-L-methionine ⇌ Cobalt-precorrin 4 + S-Adenosyl-homocysteine + H+  (cytosol)
   Genes: fgo:C4N16_00305 or cdf:CD630_34240

19. S-adenosyl-L-methionine:precorrin-4 C11 methyltransferase, EC 2.1.1.133
   S-Adenosyl-L-methionine + Precorrin 4 ⇌ Precorrin 5 + S-Adenosyl-homocysteine + H+  (cytosol)
   Genes: cdf:CD630_34260

20. Precorrin-4 C11-Methyltransferase, EC 2.1.1.133
   S-Adenosyl-L-methionine + Cobalt-precorrin 4 ⇌ S-Adenosyl-homocysteine + Cobalt-precorrin 5  (cytosol)
   Genes: cdf:CD630_34260

21. Cobalt-Precorrin5A Hydrolase, EC 3.7.1.12
   Cobalt-precorrin 5 + H2O ⇌ H+ + Acetaldehyde + Cobalt-precorrin 5B  (cytosol)
   Genes: cdf:CD630_34250

22. S-Adenosyl-L-methionine:uroporphyrin-III C-methyltransferase, EC 1.3.1.76
   NAD + Precorrin 2 ⇌ NADH + 2 H+ + Sirohydrochlorin  (cytosol)
   Genes: cdf:CD630_34180

23. Sirohydrochlorin Ferrochelatase, EC 4.99.1.4
   Sirohydrochlorin + Fe2+ ⇌ Siroheme + 2 H+  (cytosol)
   Genes: cdf:CD630_34180

24. Anaerobic Cobalt Chelatase, EC 4.99.1.3
   Co2+ + Sirohydrochlorin ⇌ Cobalt-precorrin 2 + 2 H+  (cytosol)
   Genes: cdf:CD630_34220 or kal:KALB_1452

25. precorrin-6A reductase, EC 1.3.1.54
   NADPH + 2 H+ + Cobalt-precorrin 6 ⇌ Cobalt-precorrin 6B + NADP  (cytosol)
   Genes: cdf:CD630_34230

26. precorrin-8X methylmutase, EC 5.4.1.2, 5.4.99.60
   Cobalt-precorrin 8 ⇌ Cobyrinate + H+  (cytosol)
   Genes: cdf:CD630_34300

27. Precorrin 8X 11,12-methylmutase, EC 5.4.1.2, 5.4.99.61
   Precorrin 8 + 3 H+ ⇌ Hydrogenobyrinate  (cytosol)
   Genes: cdf:CD630_34300

28. (S)-4-Amino-5-oxopentanoate 4,5-aminomutase, EC 5.4.3.8
   L-Glutamate1-semialdehyde ⇌ 5-Aminolevulinate  (cytosol)
   Genes: ncn:BZZ01_15460

29. 5-Aminolevulinate hydro-lyase(adding 5-aminolevulinate and, EC 4.2.1.24
   2 5-Aminolevulinate → Porphobilinogen + 2 H2O + H+  (cytosol)
   Genes: cdf:CD630_34190

30. (4-[2-carboxyethyl]-3-[carboxymethyl]pyrrol-2-yl)methyltransferase (hydrolysing), EC 2.5.1.61, 4.3.1.8
   H2O + 4 Porphobilinogen → 4 NH3 + Hydroxymethylbilane  (cytosol)
   Genes: cdc:CD196_3197

31. Hydroxymethylbilane hydro-lyase(cyclizing), EC 4.2.1.75
   Hydroxymethylbilane ⇌ H2O + UroporphyrinogenIII  (cytosol)
   Genes: cdf:CD630_34200 or ial:IALB_0540

32. Uroporphyrinogen Iii Decarboxylase, EC 4.1.1.37
   UroporphyrinogenIII + 4 H+ → CoproporphyrinogenIII + 4 CO2  (cytosol)
   Genes: cdc:CD196_1655

33. Coproporphyrinogen-Iii:S-Adenosyl-L-Methionine Oxidoreductase(Decarboxylating), EC 1.3.98.3, 1.3.99.22
   2 S-Adenosyl-L-methionine + CoproporphyrinogenIII ⇌ 2 5'-Deoxyadenosine + 2 CO2 + 2 L-Methionine + ProtoporphyrinogenIX  (cytosol)
   Genes: grl:LPB144_08830 or roc:HF520_03170 or dca:Desca_0473 or hcv:FTV88_0524

34. protoporphyrinogen IX:menaquinone oxidoreductase, EC 1.3.5.3
   ProtoporphyrinogenIX + 3 mql7 ⇌ Protoporphyrin + 3 Menaquinol  (cytosol)
   Genes: cdf:CD630_16790 or mhaz:BHR79_08075

35. Magnesium-protoporphyrin IX chelatase, EC 6.6.1.1
   Mg + H2O + ATP + Protoporphyrin ⇌ Mg-protoporphyrin IX + ADP + Phosphate + 3 H+  (cytosol)
   Genes: cyb:CYB_0714

36. CobT, EC 2.4.2.21
   Dimethylbenzimidazole + Nicotinate ribonucleotide ⇌ H+ + Niacin + alpha-Ribazole 5'-phosphate  (cytosol)
   Genes: cdf:CD630_34390

37. alpha-ribazole 5-phosphate phosphatase, EC 3.1.3.73
   alpha-Ribazole 5'-phosphate + H2O → alpha-Ribazole + Phosphate  (cytosol)
   Genes: cdc:CD196_3212 or thep:DYI95_010310

38. threonine-phosphate synthase, EC 2.7.1.-, 2.7.1.177
   ATP + L-Threonine ⇌ ADP + H+ + L-Threonine phosphate  (cytosol)
   Genes: cdf:CD630_34310

39. L-threonine-O-3-phosphate carboxy-lyase, EC 4.1.1.81
   L-Threonine phosphate + H+ → CO2 + (R)-1-Aminopropan-2-yl phosphate  (cytosol)
   Genes: cdc:CD196_2533 or cdf:CD630_34320

Subsystem: Porphyrin and chlorophyll metabolism